Lactobacillus curvatus JCM 1096 = DSM 20019 (Tjmoutinho/Lactobacillus): Pentose and glucuronate interconversions
Organism: Latilactobacillus curvatus JCM 1096 = DSM 20019
7 reactions and 9 genes.
The model file names no subsystems; reactions are grouped by the subsystem or pathway that their identifiers have in BiGG, VMH, KEGG or MetaCyc, so a group may be only a fragment of its pathway.

- ATP + D-Ribulose ⇌ ADP + H+ + D-Ribulose5-phosphate in the cytosol. ATP:D-ribulose 5-phosphotransferase (EC 2.7.1.16, 2.7.1.47), encoded by 1293592_._5_._peg_._1028.
- Xylose ⇌ D-Lyxulose in the cytosol. D-xylose aldose-ketose-isomerase (EC 5.3.1.5), encoded by 1293592_._5_._peg_._12.
- UTP + Glucose-1-phosphate ⇌ PPi + UDP-glucose in the cytosol. UTP:alpha-D-glucose-1-phosphate uridylyltransferase (EC 2.7.7.9), encoded by 1293592_._5_._peg_._1235.
- L-ribulose-5-phosphate ⇌ L-Xylulose 5-phosphate in the cytosol. L-ribulose-5-phosphate 3-epimerase (EC 5.-.-.-, 5.1.3.1, 5.1.3.22), encoded by 1293592_._5_._peg_._353.
- NADP + L-Lyxitol ⇌ NADPH + H+ + L-Arabinose in the cytosol. L-Arabitol:NADP+ 1-oxidoreductase (EC 1.1.1.21), encoded by 1293592_._5_._peg_._1047 or 1293592_._5_._peg_._133 or 1293592_._5_._peg_._134.
- L-Arabinose ⇌ L-Ribulose in the cytosol. L-Arabinose aldose-ketose-isomerase (EC 5.3.1.4), encoded by 1293592_._5_._peg_._948.
- L-Xylulose 1-phosphate ⇌ Glycerone-phosphate + Glycolaldehyde in the cytosol. L-xylulose 1-phosphate glycolaldehyde-lyase (glycerone-phosphate-forming) (EC 4.1.2.19), encoded by 1293592_._5_._peg_._1551.

Genes: 1293592_._5_._peg_._1028, 1293592_._5_._peg_._948, 1293592_._5_._peg_._12, 1293592_._5_._peg_._1235, 1293592_._5_._peg_._353, 1293592_._5_._peg_._1047, 1293592_._5_._peg_._133, 1293592_._5_._peg_._134, 1293592_._5_._peg_._1551